Path2Models BMID000000142746: Lipopolysaccharide biosynthesis
Organism: Pseudomonas aeruginosa DK2
19 reactions and 16 genes.
The model assigns no subsystems; reactions are grouped by the KEGG pathway of their KEGG reaction, so a group may be only a fragment of its pathway. Arrows are two-way because the pipeline did not curate directions.

- sedoheptulose 7-phosphate(2-) <=> D-glycero-beta-D-manno-heptose 7-phosphate in the intracellular. D-glycero-beta-D-manno-heptose-7-phosphate aldose-ketose-isomerase (EC 5.3.1.28), encoded by PADK2_23055.
- H(+) + D-glycero-beta-D-manno-heptose 1,7-bisphosphate + ADP <=> D-glycero-beta-D-manno-heptose 7-phosphate + ATP in the intracellular. ATP:D-glycero-beta-D-manno-heptose 7-phosphate 1-phosphotransferase (EC 2.7.1.167), encoded by PADK2_26475.
- D-glycero-beta-D-manno-heptose 1,7-bisphosphate + H2O <=> D-glycero-beta-D-manno-heptose 1-phosphate + phosphate in the intracellular. D-glycero-beta-D-manno-heptose 1,7-bisphosphate 7-phosphohydrolase (EC 3.1.3.82), encoded by PADK2_00030.
- H(+) + D-glycero-beta-D-manno-heptose 1-phosphate + ATP <=> diphosphate(3-) + ADP-D-glycero-D-manno-heptose(2-) in the intracellular. ATP:D-glycero-beta-D-manno-heptose 1-phosphate adenylyltransferase (EC 2.7.7.70), encoded by PADK2_26475.
- ADP-D-glycero-D-manno-heptose(2-) <=> ADP-L-glycero-beta-D-manno-heptose in the intracellular. ADP-D-glycero-D-manno-heptose 6-epimerase (EC 5.1.3.20), encoded by PADK2_07585.
- H(+) + diphosphate(3-) + CMP-3-deoxy-D-manno-octulosonate <=> CTP(3-) + 3-deoxy-D-manno-octulosonate in the intracellular. CTP:3-deoxy-D-manno-octulosonate cytidylyltransferase (EC 2.7.7.38), encoded by PADK2_09460.
- phosphate + 3-deoxy-D-manno-octulosonate <=> 8-phosphonato-3-deoxy-D-manno-oct-2-ulosonate(3-) + H2O in the intracellular. 3-Deoxy-D-manno-octulosonate-8-phosphate 8-phosphohydrolase (EC 3.1.3.45), encoded by PADK2_23220.
- D-arabinose 5-phosphate + H2O + phosphoenolpyruvate <=> 8-phosphonato-3-deoxy-D-manno-oct-2-ulosonate(3-) + phosphate in the intracellular. phosphoenolpyruvate:D-arabinose-5-phosphate C-(1-carboxyvinyl)transferase (phosphate-hydrolysing, 2-carboxy-2-oxoethyl-forming) (EC 2.5.1.55, 4.1.2.16), encoded by PADK2_06160.
- (KDO)2-(lauroyl)-lipid IVA + holo-[acyl-carrier protein] <=> a dodecanoyl-[acp] + (KDO)2-lipid IVA in the intracellular. R05146 (EC 2.3.1.-), encoded by PADK2_00055 or PADK2_08115.
- H(+) + CMP + (KDO)2-lipid IVA <=> (KDO)-lipid IVA + CMP-3-deoxy-D-manno-octulosonate in the intracellular. CMP-3-deoxy-D-manno-oct-2-ulosonate:(KDO)-lipid IVA 3-deoxy-D-manno-oct-2-ulosonate transferase (EC 2.4.99.13), encoded by PADK2_26435.
- H(+) + (KDO)-lipid IVA + CMP <=> lipid IVA(4-) + CMP-3-deoxy-D-manno-octulosonate in the intracellular. CMP-3-deoxy-D-manno-oct-2-ulosonate:lipid IVA 3-deoxy-D-manno-oct-2-ulosonate transferase (EC 2.4.99.12), encoded by PADK2_26435.
- H(+) + lipid IVA(4-) + ADP <=> lipid A disaccharide + ATP in the intracellular. ATP:2,3,2',3'-tetrakis(3-hydroxytetradecanoyl)-D-glucosaminyl-beta-D-1,6-glucosaminyl-alpha-phosphate 4-O'-phosphotransferase (EC 2.7.1.130), encoded by PADK2_09450.
- H(+) + lipid A disaccharide + UDP <=> UDP-2,3-bis(3-hydroxytetradecanoyl)-D-glucosamine(2-) + lipid X(2-) in the intracellular. UDP-2,3-bis(3-hydroxytetradecanoyl)glucosamine:2,3-bis-(3-hydroxytetradecanoyl)-alpha-D-glucosaminyl-1-phosphate 2,3-bis(3-hydroxytetradecanoyl)-glucosaminyltransferase (EC 2.4.1.182), encoded by PADK2_06125.
- 2 H(+) + lipid X(2-) + UMP(2-) <=> UDP-2,3-bis(3-hydroxytetradecanoyl)-D-glucosamine(2-) + H2O in the intracellular. UDP-2,3-bis[(3R)-3-hydroxymyristoyl]-alpha-D-glucosamine 2,3-bis[(3R)-3-hydroxymyristoyl]-beta-D-glucosaminyl 1-phosphate phosphohydrolase (EC 3.6.1.54), encoded by PADK2_16720.
- UDP-2,3-bis(3-hydroxytetradecanoyl)-D-glucosamine(2-) + holo-[acyl-carrier protein] <=> (3R)-3-Hydroxytetradecanoyl-[acyl-carrier protein] + UDP-3-O-[(3R)-3-hydroxytetradecanoyl]-D-glucosamine(1-) in the intracellular. (3R)-3-hydroxymyristoyl-[acyl-carrier protein]:UDP-3-O-[(3R)-3-hydroxymyristoyl]-alpha-D-glucosamine N-acetyltransferase (EC 2.3.1.191), encoded by PADK2_06110.
- UDP-3-O-[(3R)-3-hydroxytetradecanoyl]-N-acetyl-alpha-D-glucosamine + holo-[acyl-carrier protein] <=> (3R)-3-Hydroxytetradecanoyl-[acyl-carrier protein] + UDP-N-acetyl-alpha-D-glucosamine(2-) in the intracellular. (R)-3-Hydroxytetradecanoly-[acyl-carrier-protein]:UDP-N-acetyl-glucosamine 3-O-(3-hydroxytetradecanoyl)transferase (EC 2.3.1.129), encoded by PADK2_06120.
- H2O + UDP-3-O-[(3R)-3-hydroxytetradecanoyl]-N-acetyl-alpha-D-glucosamine <=> UDP-3-O-[(3R)-3-hydroxytetradecanoyl]-D-glucosamine(1-) + acetate in the intracellular. UDP-3-O-[(3R)-3-hydroxymyristoyl]-N-acetylglucosamine amidohydrolase (EC 3.5.1.108), encoded by PADK2_22960.
- H2O + D-glycero-alpha-D-manno-heptose 1,7-bisphosphate <=> D-glycero-alpha-D-manno-heptose 1-phosphate + phosphate in the intracellular. D-glycero-alpha-D-manno-heptose 1,7-bisphosphate 7-phosphohydrolase (EC 3.1.3.83), encoded by PADK2_00030.
- sedoheptulose 7-phosphate(2-) <=> D-glycero-alpha-D-manno-heptose 7-phosphate in the intracellular. D-glycero-alpha-D-manno-heptose 7-phosphate aldose-ketose-isomerase (EC 5.3.1.28), encoded by PADK2_23055.